One subsystem of bsubtilis (hollowjellyfish0405/GEM-Analysis-gapseq-AlphaGEM-Zebrafish), a genome-scale metabolic model of an organism or community that the file does not name: 19 reactions and 12 genes.

1. (S)-malate:NAD+ oxidoreductase, EC 1.1.1.37
   NAD + L-Malate <=> H+ + NADH + Oxaloacetate  (cytosol)
   Genes: sp_P49814_P49814

2. acetyl-CoA:oxaloacetate C-acetyltransferase (thioester-hydrolysing), EC 2.3.3.3, 2.3.3.16, 2.3.3.1, 4.1.3.7
   H2O + Acetyl-CoA + Oxaloacetate => H+ + CoA + Citrate  (cytosol)
   Genes: sp_O34399_O34399 or sp_P39119_P39119 or sp_P39120_P39120 or sp_P45858_P45858

3. citrate hydroxymutase, EC 4.2.1.3, 4.2.1.4
   Citrate <=> Isocitrate  (cytosol)

4. Isocitrate:NAD+ oxidoreductase (decarboxylating), EC 1.1.1.286, 1.1.1.41
   NAD + Isocitrate => CO2 + NADH + 2-Oxoglutarate  (cytosol)
   Genes: sp_P05645_P05645

5. isocitrate hydro-lyase (cis-aconitate-forming), EC 4.2.1.3, 4.2.1.4
   Isocitrate <=> H2O + cis-Aconitate  (cytosol)

6. citrate hydro-lyase (cis-aconitate-forming), EC 4.2.1.3, 4.2.1.4
   Citrate <=> H2O + cis-Aconitate  (cytosol)

7. isocitrate hydro-lyase (cis-aconitate-forming), EC 4.2.1.3, 4.2.1.4
   D-threo-Isocitric acid <=> H2O + cis-Aconitate  (cytosol)

8. isocitrate hydro-lyase (cis-aconitate-forming), EC 4.2.1.3, 4.2.1.4
   D-erythro-Isocitric acid <=> H2O + cis-Aconitate  (cytosol)

9. citrate hydroxymutase, EC 4.2.1.3, 4.2.1.4
   Citrate <=> D-threo-Isocitric acid  (cytosol)

10. citrate hydroxymutase, EC 4.2.1.3, 4.2.1.4
   Citrate <=> D-erythro-Isocitric acid  (cytosol)

11. (S)-malate hydro-lyase (fumarate-forming), EC 4.2.1.2
   L-Malate <=> H2O + Fumarate  (cytosol)
   Genes: sp_P07343_P07343 or sp_P26899_P26899

12. fumarate reductase, EC 1.3.5.1
   Fumarate + Menaquinol 8 => Succinate + Menaquinone 8  (cytosol)

13. Succinate:CoA ligase (ADP-forming), EC 6.2.1.5
   ATP + CoA + Succinate <=> Phosphate + ADP + Succinyl-CoA  (cytosol)
   Genes: sp_P80865_P80865 and sp_P80886_P80886

14. fumarate reductase complex (i.e. FRD, involved in anaerobic respiration, repressed in aerobic respiration), EC 1.3.5.1
   Succinate + Ubiquinone-8 => Fumarate + Ubiquinol-8  (cytosol)
   Genes: sp_P08065_P08065 or sp_P08066_P08066

15. fumarate reductase, EC 1.3.5.1
   Fumarate + 2-Demethylmenaquinol 8 => Succinate + 2-Demethylmenaquinone 8  (cytosol)

16. Succinic dehydrogenase, EC 1.3.5.1
   Succinate + Ubiquinone-6 => Fumarate + Ubiquinol-6  (cytosol)
   Genes: sp_P08065_P08065 or sp_P08066_P08066

17. succinate dehydrogenase (menaquinol 7:0 proton), EC 1.3.5.1
   Fumarate [cytosol] + mql7 [extracellular space] <=> Succinate [cytosol] + Menaquinone 7 [extracellular space]

18. succinate dehydrogenase (methylmenaquinol 7: 0proton), EC 1.3.5.1
   Fumarate [cytosol] + methymenaquinol 7 [extracellular space] => Succinate [cytosol] + methylmenaquinone 7 [extracellular space]

19. Itaconate:CoA ligase (ADP-forming), EC 6.2.1.5
   H+ + ATP + CoA + Itaconate <=> Phosphate + ADP + Itaconyl-CoA  (cytosol)
   Genes: sp_P80865_P80865 and sp_P80886_P80886

Genes: sp_P49814_P49814, sp_O34399_O34399, sp_P39119_P39119, sp_P39120_P39120, sp_P45858_P45858, sp_P80865_P80865, sp_P80886_P80886, sp_P05645_P05645, sp_P07343_P07343, sp_P26899_P26899, sp_P08065_P08065, sp_P08066_P08066

Subsystem: TCA cycle II (plants and fungi)